One subsystem of KBase model GCF_000013005.1, a genome-scale metabolic model of Erythrobacter litoralis HTCC2594: 14 reactions and 19 genes.
The model file names no subsystems; reactions are grouped by the subsystem or pathway that their identifiers have in BiGG, VMH, KEGG or MetaCyc, so a group may be only a fragment of its pathway.

- 2 H2O + NAD + 1-Pyrroline-5-carboxylate ⇌ NADH + L-Glutamate + H+ in the cytosol. (S)-1-pyrroline-5-carboxylate:NAD+ oxidoreductase (EC 1.5.1.12), encoded by EL2594_RS11285. KEGG R00707.
- L-Glutamine + D-fructose-6-phosphate ⇌ L-Glutamate + D-Glucosamine phosphate in the cytosol. L-glutamine:D-fructose-6-phosphate isomerase (deaminating) (EC 2.6.1.16), encoded by EL2594_RS02395. KEGG R00768.
- ATP + NH3 + L-Glutamate → ADP + Phosphate + L-Glutamine + H+ in the cytosol. L-Glutamate:ammonia ligase (ADP-forming) (EC 6.3.1.2), encoded by EL2594_RS01645. KEGG R00253.
- H2O + ATP + L-Aspartate + L-Glutamine → PPi + AMP + L-Glutamate + 2 H+ + L-Asparagine in the cytosol. L-aspartate:L-glutamine amido-ligase (AMP-forming) (EC 6.3.5.4), encoded by EL2594_RS12350. KEGG R00578.
- H2O + NADP + L-Glutamate ⇌ NADPH + NH3 + 2-Oxoglutarate + H+ in the cytosol. L-Glutamate:NADP+ oxidoreductase (deaminating) (EC 1.4.1.3, 1.4.1.4), encoded by EL2594_RS03525. KEGG R00248.
- 2-Oxoglutarate + L-Aspartate ⇌ L-Glutamate + Oxaloacetate in the cytosol. L-Aspartate:2-oxoglutarate aminotransferase (EC 2.6.1.1), encoded by EL2594_RS10050 and EL2594_RS04070 and EL2594_RS00130 and EL2594_RS14860. KEGG R00355.
- NADP + 2 L-Glutamate ⇌ NADPH + 2-Oxoglutarate + L-Glutamine + H+ in the cytosol. L-Glutamate:NADP+ oxidoreductase (transaminating) (EC 1.4.1.13), encoded by EL2594_RS11935 and EL2594_RS11930. KEGG R00114.
- H2O + L-Glutamine → NH3 + L-Glutamate in the cytosol. L-Glutamine amidohydrolase (EC 3.5.1.2, 3.5.1.38, 6.3.5.4), encoded by EL2594_RS08320. KEGG R00256.
- H2O + L-Asparagine → NH3 + L-Aspartate in the cytosol. L-Asparagine amidohydrolase (EC 3.5.1.1, 3.5.1.38), encoded by EL2594_RS02025. KEGG R00485.
- H2O + O2 + L-Aspartate → NH3 + H2O2 + Oxaloacetate in the cytosol. L-Aspartic acid:oxygen oxidoreductase (deaminating) (EC 1.4.3.16, 1.4.3.2), encoded by EL2594_RS11475. KEGG R00357.
- ATP + L-Aspartate + Citrulline ⇌ PPi + AMP + 2 H+ + L-Argininosuccinate in the cytosol. L-Citrulline:L-aspartate ligase (AMP-forming) (EC 6.3.4.5), encoded by EL2594_RS07775. KEGG R01954.
- L-Argininosuccinate ⇌ L-Arginine + Fumarate in the cytosol. 2-(Nomega-L-arginino)succinate arginine-lyase (fumarate-forming) (EC 4.3.2.1), encoded by EL2594_RS02005. KEGG R01086.
- H2O + NAD + 4-Oxobutanoate → NADH + Succinate + 2 H+ in the cytosol. Succinate-semialdehyde:NAD+ oxidoreductase (EC 1.2.1.16, 1.2.1.24), encoded by EL2594_RS08640 and EL2594_RS12455. KEGG R00713.
- H2O + NAD + L-Alanine ⇌ NADH + NH3 + Pyruvate + H+ in the cytosol. L-Alanine:NAD+ oxidoreductase (deaminating) (EC 1.4.1.1), encoded by EL2594_RS11685. KEGG R00396.

Genes: EL2594_RS11475, EL2594_RS12350, EL2594_RS02005, EL2594_RS02395, EL2594_RS11285, EL2594_RS08640, EL2594_RS12455, EL2594_RS01645, EL2594_RS08320, EL2594_RS03525, EL2594_RS11685, EL2594_RS10050, EL2594_RS04070, EL2594_RS00130, EL2594_RS14860, EL2594_RS07775, EL2594_RS11935, EL2594_RS11930, EL2594_RS02025

Subsystem: Alanine, aspartate and glutamate metabolism